Metabolic pathways - Methylobacterium terrae (part 8 of 9)
KEGG pathway mtea01100
Organism: Methylobacterium terrae (Prokaryotes > Bacteria > Alphaproteobacteria > Methylobacterium)
Projected from a reference pathway through KEGG orthologs, so not all of it need apply to this organism.

Further reactions
  Toluate <=> cis-1,2-Dihydroxy-4-methylcyclohexa-3,5-diene-1-carboxylate. Toluate + Oxygen + NADPH + H+ <=> cis-1,2-Dihydroxy-4-methylcyclohexa-3,5-diene-1-carboxylate + NADP+ (R05291, EC 1.14.12.-). Catalysed by benzoate/toluate 1,2-dioxygenase subunit alpha: benA; benzoate/toluate 1,2-dioxygenase subunit beta: benB; benzoate/toluate 1,2-dioxygenase reductase component: DK419_08710.
  cis-1,2-Dihydroxy-4-methylcyclohexa-3,5-diene-1-carboxylate <=> 4-Methylcatechol. cis-1,2-Dihydroxy-4-methylcyclohexa-3,5-diene-1-carboxylate + NADP+ <=> 4-Methylcatechol + CO2 + NADPH + H+ (R05293, EC 1.3.1.67). Catalysed by dihydroxycyclohexadiene carboxylate dehydrogenase: DK419_08715.
  Indole-3-acetaldehyde <=> Indole-3-acetate. Indole-3-acetaldehyde + NAD+ + H2O <=> Indole-3-acetate + NADH + H+ (R02678, EC 1.2.1.3). Catalysed by aldehyde dehydrogenase (NAD+): DK419_03720, DK419_03795, DK419_23765.
  (Indol-3-yl)acetamide <=> Indole-3-acetate. (Indol-3-yl)acetamide + H2O <=> Indole-3-acetate + Ammonia (R03096, EC 3.5.1.4). Catalysed by amidase: DK419_02000, DK419_15295, DK419_16290.
  (Indol-3-yl)acetamide <=> 3-Indoleacetonitrile. (Indol-3-yl)acetamide <=> 3-Indoleacetonitrile + H2O (R04020, EC 4.2.1.84). Catalysed by nitrile hydratase subunit alpha: nthA (DK419_28010); nitrile hydratase subunit beta: nthB (DK419_28015).
  4-Hydroxybenzoyl-CoA <=> 4-Hydroxybenzoate. 4-Hydroxybenzoyl-CoA + H2O <=> 4-Hydroxybenzoate + CoA (R01301, EC 3.1.2.23). Catalysed by 4-hydroxybenzoyl-CoA thioesterase: DK419_20365.
  Phenylacetyl-CoA <=> Phenylacetic acid. Phenylacetyl-CoA + H2O <=> Phenylacetic acid + CoA (R09840, EC 3.1.2.-). Catalysed by acyl-CoA thioesterase: paaD (DK419_01940).
  3-Hydroxyanthranilate <=> Cinnavalininate. 2 3-Hydroxyanthranilate + 4 Oxygen <=> Cinnavalininate + 2 Superoxide + 2 Hydrogen peroxide + 2 H+ (R02670, EC 1.11.1.6). Catalysed by catalase: DK419_10960, DK419_11735, DK419_26080.
  Nicotinate D-ribonucleotide <=> Nicotinate. Nicotinate D-ribonucleotide + Diphosphate + ADP + Orthophosphate <=> Nicotinate + 5-Phospho-alpha-D-ribose 1-diphosphate + ATP + H2O + H+ (R01724, EC 6.3.4.21). Catalysed by nicotinate phosphoribosyltransferase: DK419_03405.
  Nicotinate <=> Nicotinamide. Nicotinamide + H2O <=> Nicotinate + Ammonia (R01268, EC 3.5.1.19). Catalysed by nicotinamidase/pyrazinamidase: DK419_26905.
  Nicotinate D-ribonucleotide <=> Deamino-NAD+. Deamino-NAD+ + H2O <=> AMP + Nicotinate D-ribonucleotide (R03004, EC 3.6.1.9). Catalysed by nucleoside triphosphate diphosphatase: DK419_26065.
  Nicotinate D-ribonucleotide <=> Nicotinate D-ribonucleoside. Nicotinate D-ribonucleotide + H2O <=> Nicotinate D-ribonucleoside + Orthophosphate (R03346, EC 3.1.3.5). Catalysed by 5'/3'-nucleotidase: DK419_17220; 5'-nucleotidase / UDP-sugar diphosphatase: DK419_00420.
  Nicotinate D-ribonucleoside <=> Nicotinate. Nicotinate D-ribonucleoside + Orthophosphate <=> Nicotinate + alpha-D-Ribose 1-phosphate + H+ (R02295, EC 2.4.2.1). Catalysed by purine-nucleoside phosphorylase: DK419_16800.
  NAD+ <=> NADP+. ATP + NAD+ <=> ADP + NADP+ (R00104, EC 2.7.1.23). Catalysed by NAD+ kinase: DK419_25285.
  NAD+ <=> Nicotinamide. NAD+ + Histone N6-acetyl-L-lysine + H2O <=> Nicotinamide + Histone-L-lysine + O-Acetyl-ADP-ribose + H+ (R10633, EC 2.3.1.286). Catalysed by NAD-dependent protein deacetylase/lipoamidase: DK419_25625.
  NAD+ <=> Nicotinamide. NAD+ + Protein N6-acetyl-L-lysine + H2O <=> Nicotinamide + Protein lysine + O-Acetyl-ADP-ribose + H+ (R10634, EC 2.3.1.286). Catalysed by NAD-dependent protein deacetylase/lipoamidase: DK419_25625.
  NAD+ <=> NADP+. NADPH + NAD+ + H+ <=> NADP+ + NADH + H+ (R13176, EC 7.1.1.1). Catalysed by proton-translocating NAD(P)+ transhydrogenase subunit alpha: DK419_24565, DK419_24570; proton-translocating NAD(P)+ transhydrogenase subunit beta: DK419_24560.
  dGDP <=> dGTP. dGTP + Pyruvate <=> dGDP + Phosphoenolpyruvate (R01858, EC 2.7.1.40). Catalysed by pyruvate kinase: pyk.
  dGDP <=> dGMP. ATP + dGMP <=> ADP + dGDP (R02090, EC 2.7.4.8). Catalysed by guanylate kinase: DK419_07885.
  dCDP <=> dCMP. ATP + dCMP <=> ADP + dCDP (R01665, EC 2.7.4.25). Catalysed by CMP/dCMP kinase: DK419_14340.
  Links Enzyme N6-(lipoyl)lysine + 4-Methyl-2-oxopentanoate and [Dihydrolipoyllysine-residue (2-methylpropanoyl)transferase] S-(3-methylbutanoyl)dihydrolipoyllysine. 4-Methyl-2-oxopentanoate + Enzyme N6-(lipoyl)lysine <=> [Dihydrolipoyllysine-residue (2-methylpropanoyl)transferase] S-(3-methylbutanoyl)dihydrolipoyllysine + CO2 (R01702, EC 1.2.4.4). Catalysed by 2-oxoisovalerate dehydrogenase E1 component subunit alpha: DK419_05130; 2-oxoisovalerate dehydrogenase E1 component subunit beta: DK419_05125.
  L-Alanine <=> D-Alanine (R00401, EC 5.1.1.1). Catalysed by alanine racemase: alr (DK419_08345).
  (1R,6S)-1,6-Dihydroxycyclohexa-2,4-diene-1-carboxylate <=> Benzoate. Benzoate + NADPH + H+ + Oxygen <=> (1R,6S)-1,6-Dihydroxycyclohexa-2,4-diene-1-carboxylate + NADP+ (R05622, EC 1.14.12.10). Catalysed by benzoate/toluate 1,2-dioxygenase subunit alpha: benA; benzoate/toluate 1,2-dioxygenase subunit beta: benB; benzoate/toluate 1,2-dioxygenase reductase component: DK419_08710.
  2,3-Dihydroxytoluene <=> 2-Hydroxy-6-keto-2,4-heptadienoate. 2,3-Dihydroxytoluene + Oxygen <=> 2-Hydroxy-6-keto-2,4-heptadienoate (R04089, EC 1.13.11.2). Catalysed by catechol 2,3-dioxygenase: DK419_10140.
  Formylmethanofuran <=> Formate. Formylmethanofuran + H2O <=> Formate + Methanofuran (R08060, EC 1.2.7.12). Catalysed by formylmethanofuran dehydrogenase subunit A: DK419_10770; formylmethanofuran dehydrogenase subunit B: DK419_10775; formylmethanofuran dehydrogenase subunit C: DK419_10760.
  Formate <=> CO2. Formate + NAD+ <=> H+ + CO2 + NADH (R00519, EC 1.17.1.9). Catalysed by formate dehydrogenase major subunit: DK419_00815, DK419_13790; formate dehydrogenase iron-sulfur subunit: DK419_00820, DK419_13785; formate dehydrogenase subunit delta: DK419_00805; formate dehydrogenase subunit gamma: DK419_00825, DK419_13780.
  Formate <=> Oxalate. Oxalate <=> Formate + CO2 (R00522, EC 4.1.1.2). Catalysed by oxalate decarboxylase: DK419_07620.
  5,10-Methenyltetrahydromethanopterin <=> 5,10-Methylenetetrahydromethanopterin. 5,10-Methylenetetrahydromethanopterin + NADP+ <=> 5,10-Methenyltetrahydromethanopterin + NADPH (R08059, EC 1.5.1.-). Catalysed by methylenetetrahydrofolate/methylenetetrahydromethanopterin dehydrogenase (NADP+): DK419_14265.
  4-Guanidinobutanamide <=> 4-Guanidinobutanoate. 4-Guanidinobutanamide + H2O <=> 4-Guanidinobutanoate + Ammonia (R03180, EC 3.5.1.4). Catalysed by amidase: DK419_02000, DK419_15295, DK419_16290.
  4-Guanidinobutanoate <=> 4-Aminobutanoate. L-Arginine + 4-Aminobutanoate <=> L-Ornithine + 4-Guanidinobutanoate (R01989, EC 2.1.4.1). Catalysed by glycine amidinotransferase: DK419_17605.
  L-Arginine <=> D-Arginine (R00567, EC 5.1.1.10). Catalysed by amino-acid racemase: DK419_23725.
  D-Arginine <=> 5-Guanidino-2-oxopentanoate. D-Arginine + 2-Oxo acid <=> 5-Guanidino-2-oxopentanoate + D-Amino acid (R02924, EC 2.6.1.21). Catalysed by D-alanine transaminase: DK419_10305.
  Indole <=> L-Tryptophan. L-Serine + Indole <=> L-Tryptophan + H2O (R00674, EC 4.2.1.20). Catalysed by tryptophan synthase alpha chain: DK419_27595; tryptophan synthase beta chain: trpB.
  3-Dehydroshikimate <=> Shikimate. Shikimate + NAD+ <=> 3-Dehydroshikimate + NADH + H+ (R06847, EC 1.1.1.24). Catalysed by quinate/shikimate dehydrogenase (NAD+): DK419_05545, DK419_21185.
  Pyridoxal phosphate <=> Pyridoxamine phosphate. Pyridoxamine phosphate + H2O + Oxygen <=> Pyridoxal phosphate + Ammonia + Hydrogen peroxide (R00277, EC 1.4.3.5). Catalysed by pyridoxamine 5'-phosphate oxidase: pdxH, DK419_26345.
  Pyridoxamine phosphate <=> Pyridoxamine. ATP + Pyridoxamine <=> ADP + Pyridoxamine phosphate (R02493, EC 2.7.1.35). Catalysed by pyridoxine kinase: DK419_08855.
  D-Gluconic acid <=> D-Glucono-1,5-lactone. D-Glucono-1,5-lactone + H2O <=> D-Gluconic acid (R01519, EC 3.1.1.17). Catalysed by gluconolactonase: DK419_01430, DK419_08075, DK419_15050, DK419_16235.
  D-Gluconic acid <=> 6-Phospho-D-gluconate. ATP + D-Gluconic acid <=> ADP + 6-Phospho-D-gluconate (R01737, EC 2.7.1.12). Catalysed by gluconokinase: DK419_08435.
  O-Phospho-L-serine <=> L-Cysteine. O-Phospho-L-serine + Hydrogen sulfide <=> L-Cysteine + Orthophosphate (R07274, EC 2.5.1.47). Catalysed by cysteine synthase: cysK, DK419_19610.
  Tryptamine <=> Indole-3-acetaldehyde. Tryptamine + H2O + Oxygen <=> Indole-3-acetaldehyde + Ammonia + Hydrogen peroxide (R02173, EC 1.4.3.4). Catalysed by monoamine oxidase: DK419_23105.
  Thymine <=> Thymidine. Thymidine + Orthophosphate <=> Thymine + 2-Deoxy-D-ribose 1-phosphate (R01570, EC 2.4.2.4). Catalysed by thymidine phosphorylase: deoA (DK419_16805).
  dTTP <=> dTMP. dTTP + H2O <=> dTMP + Diphosphate (R11323, EC 3.6.1.9, 3.6.1.-). Catalysed by nucleoside triphosphate diphosphatase: DK419_26065; nucleoside triphosphate pyrophosphatase: maf, DK419_21170.
  Thymidine <=> dTMP. dTMP + H2O <=> Thymidine + Orthophosphate (R01569, EC 3.1.3.5, 3.1.3.89). Catalysed by 5'/3'-nucleotidase: DK419_17220; 5'-nucleotidase: DK419_06330; 5'-nucleotidase / UDP-sugar diphosphatase: DK419_00420.
  Pimeloyl-CoA <=> 6-Carboxyhex-2-enoyl-CoA. Pimeloyl-CoA + NAD+ <=> 6-Carboxyhex-2-enoyl-CoA + NADH + H+ (R05311, EC 1.3.1.62). Catalysed by pimeloyl-CoA dehydrogenase large subunit: pimC (DK419_06440); pimeloyl-CoA dehydrogenase small subunit: DK419_06435.
  3-Hydroxypimeloyl-CoA <=> 3-Oxopimeloyl-CoA. 3-Hydroxypimeloyl-CoA + NAD+ <=> 3-Oxopimeloyl-CoA + NADH + H+ (R05305, EC 1.1.1.35). Catalysed by 3-hydroxyacyl-CoA dehydrogenase: DK419_06445.
  3-Oxopimeloyl-CoA <=> Glutaryl-CoA. 3-Oxopimeloyl-CoA + CoA <=> Glutaryl-CoA + Acetyl-CoA (R05586, EC 2.3.1.16). Catalysed by acetyl-CoA acyltransferase: DK419_06450.
  Biotin <=> Biotinyl-5'-AMP. ATP + Biotin <=> Diphosphate + Biotinyl-5'-AMP (R01074, EC 6.3.4.15). Catalysed by BirA family transcriptional regulator, biotin operon repressor / biotin---[acetyl-CoA-carboxylase] ligase: DK419_13625.
  Biotinyl-5'-AMP <=> Holo-[carboxylase]. Biotinyl-5'-AMP + Apo-[carboxylase] <=> AMP + Holo-[carboxylase] (R05145, EC 6.3.4.15). Catalysed by BirA family transcriptional regulator, biotin operon repressor / biotin---[acetyl-CoA-carboxylase] ligase: DK419_13625.
  (S)-Allantoin <=> (R)(-)-Allantoin (R03925, EC 5.1.99.3). Catalysed by allantoin racemase: DK419_02160, DK419_20100.
  Allantoate <=> (S)-Ureidoglycine. Allantoate + H2O <=> (S)-Ureidoglycine + Ammonia + CO2 (R02423, EC 3.5.3.9). Catalysed by allantoate deiminase: DK419_09470, DK419_20420.
  (S)-Ureidoglycolate <=> Urea. (S)-Ureidoglycolate <=> Glyoxylate + Urea (R00776, EC 4.3.2.3). Catalysed by ureidoglycolate lyase: DK419_02765.
  Urea <=> HCO3-. Urea + 2 H2O <=> HCO3- + 2 Ammonia (R13420, EC 3.5.1.5). Catalysed by urease subunit alpha: ureC (DK419_22615); urease subunit gamma/beta: DK419_22620.
  HCO3- <=> CO2. HCO3- + H+ <=> CO2 + H2O (R10092, EC 4.2.1.1). Catalysed by carbonic anhydrase: DK419_07920, DK419_09875, DK419_13970, DK419_20090; carbonic anhydrase: DK419_14725.
  alpha-Maltose 1-phosphate <=> Amylose. alpha-Maltose 1-phosphate + Amylose(n) <=> Orthophosphate + Amylose(n+2) (R09994, EC 2.4.99.16). Catalysed by starch synthase (maltosyl-transferring): DK419_00525.
  Starch <=> Dextrin. Starch <=> Dextrin + Maltose (R02112, EC 3.2.1.1). Catalysed by maltose alpha-D-glucosyltransferase / alpha-amylase: treS (DK419_00520), DK419_19600.
  Maltodextrin <=> Maltose. Maltodextrin + H2O <=> Maltose (R11262, EC 3.2.1.1). Catalysed by maltose alpha-D-glucosyltransferase / alpha-amylase: treS, DK419_19600.
  Maltose <=> D-Glucose. Maltose + H2O <=> 2 D-Glucose (R00028, EC 3.2.1.20). Catalysed by alpha-glucosidase: DK419_05155.
  Maltose <=> alpha,alpha-Trehalose (R01557, EC 5.4.99.16). Catalysed by maltose alpha-D-glucosyltransferase / alpha-amylase: treS, DK419_19600.
  Maltose <=> D-Glucose. Amylose + n D-Glucose <=> n Maltose (R05196, EC 2.4.1.25). Catalysed by 4-alpha-glucanotransferase: DK419_00530.
  4a-Hydroxytetrahydrobiopterin <=> Dihydrobiopterin. 4a-Hydroxytetrahydrobiopterin <=> Dihydrobiopterin + H2O (R04734, EC 4.2.1.96). Catalysed by 4a-hydroxytetrahydrobiopterin dehydratase: DK419_26215.
  Tetrahydrobiopterin <=> 7,8-Dihydrobiopterin. Tetrahydrobiopterin + NADP+ <=> 7,8-Dihydrobiopterin + NADPH + H+ (R11765, EC 1.5.1.3). Catalysed by dihydrofolate reductase: DK419_04605.
  L-Ornithine <=> L-Proline. L-Ornithine <=> L-Proline + Ammonia (R00671, EC 4.3.1.12). Catalysed by ornithine cyclodeaminase: DK419_24160.
  Tyramine <=> 4-Hydroxyphenylacetaldehyde. Tyramine + H2O + Oxygen <=> 4-Hydroxyphenylacetaldehyde + Ammonia + Hydrogen peroxide (R02382, EC 1.4.3.4). Catalysed by monoamine oxidase: DK419_23105.
  1-Hydroxy-1,2-dihydrolycopene <=> 3,4-Dihydroanhydrorhodovibrin. 1-Hydroxy-1,2-dihydrolycopene + S-Adenosyl-L-methionine <=> 3,4-Dihydroanhydrorhodovibrin + S-Adenosyl-L-homocysteine (R07527, EC 2.1.1.210). Catalysed by demethylspheroidene O-methyltransferase: DK419_04910.
  3,4-Dihydroanhydrorhodovibrin <=> 3',4'-Dihydrorhodovibrin. 3,4-Dihydroanhydrorhodovibrin + H2O <=> 3',4'-Dihydrorhodovibrin (R07528, EC 4.2.1.131). Catalysed by carotenoid 1,2-hydratase: DK419_04890.
  3',4'-Dihydrorhodovibrin <=> 3,4,3',4'-Tetrahydrospirilloxanthin. 3',4'-Dihydrorhodovibrin + S-Adenosyl-L-methionine <=> 3,4,3',4'-Tetrahydrospirilloxanthin + S-Adenosyl-L-homocysteine (R07529, EC 2.1.1.210). Catalysed by demethylspheroidene O-methyltransferase: DK419_04910.
  Reduced FMN <=> FMN. Reduced FMN + NADP+ <=> FMN + NADPH + H+ (R05706, EC 1.5.1.38). Catalysed by FMN reductase: msuE.
  Reduced FMN <=> Dimethylbenzimidazole. Reduced FMN + Oxygen <=> Dimethylbenzimidazole + D-Erythrose 4-phosphate + H2O (R09083, EC 1.13.11.79). Catalysed by 5,6-dimethylbenzimidazole synthase: bluB (DK419_22945).
  2-Hydroxyhepta-2,4-dienedioate <=> 2,4-Dihydroxyhept-2-enedioate. 2-Hydroxyhepta-2,4-dienedioate + H2O <=> 2,4-Dihydroxyhept-2-enedioate (R06897, EC 4.2.1.-). Catalysed by 2-oxo-hept-3-ene-1,7-dioate hydratase: hpaH (DK419_04230).
  2-Oxohept-3-enedioate <=> 2,4-Dihydroxyhept-2-enedioate. 2-Oxohept-3-enedioate + H2O <=> 2,4-Dihydroxyhept-2-enedioate (R04132, EC 4.2.1.-). Catalysed by 2-oxo-hept-3-ene-1,7-dioate hydratase: hpaH.
  5,6,7,8-Tetrahydromethanopterin + Formaldehyde <=> 5,10-Methylenetetrahydromethanopterin. 5,6,7,8-Tetrahydromethanopterin + Formaldehyde <=> 5,10-Methylenetetrahydromethanopterin + H2O (R08058, EC 4.2.1.147). Catalysed by 5,6,7,8-tetrahydromethanopterin hydro-lyase: DK419_01760, fae (DK419_10810).
  D-Galacturonate <=> D-Galactaro-1,5-lactone. D-Galacturonate + NAD+ <=> D-Galactaro-1,5-lactone + NADH + H+ (R10841, EC 1.1.1.203). Catalysed by uronate dehydrogenase: DK419_01415.
  Methyl acetate <=> Acetate. Methyl acetate + H2O <=> Acetate + Methanol (R10705, EC 3.1.1.114). Catalysed by methyl acetate hydrolase: DK419_07625.
  Molybdoenzyme molybdenum cofactor <=> Guanylyl molybdenum cofactor. Molybdoenzyme molybdenum cofactor + GTP <=> Guanylyl molybdenum cofactor + Diphosphate (R11581, EC 2.7.7.77). Catalysed by molybdenum cofactor guanylyltransferase: DK419_03355.
  Ureidoacrylate <=> Aminoacrylate. Ureidoacrylate + H2O <=> Aminoacrylate + Carbamate (R09980, EC 3.5.1.110). Catalysed by ureidoacrylate peracid hydrolase: DK419_14365.
  Dopamine <=> 3,4-Dihydroxyphenylacetaldehyde. Dopamine + H2O + Oxygen <=> 3,4-Dihydroxyphenylacetaldehyde + Ammonia + Hydrogen peroxide (R04300, EC 1.4.3.4). Catalysed by monoamine oxidase: DK419_23105.
  3-Methoxytyramine <=> 3-Methoxy-4-hydroxyphenylacetaldehyde. 3-Methoxytyramine + H2O + Oxygen <=> 3-Methoxy-4-hydroxyphenylacetaldehyde + Hydrogen peroxide + Ammonia (R04890, EC 1.4.3.4). Catalysed by monoamine oxidase: DK419_23105.
  5-Oxoproline <=> L-Glutamate. ATP + 5-Oxoproline + 2 H2O <=> ADP + Orthophosphate + L-Glutamate (R00251, EC 3.5.2.9). Catalysed by 5-oxoprolinase (ATP-hydrolysing) subunit A: DK419_21700; 5-oxoprolinase (ATP-hydrolysing) subunit C: DK419_21710.
  Propanoate <=> Propanoyl-CoA. ATP + Propanoate + CoA <=> ADP + Orthophosphate + Propanoyl-CoA (R00920, EC 6.2.1.13). Catalysed by acetate---CoA ligase (ADP-forming): DK419_08985, DK419_21350.
  Propanoate <=> Propanoyl-CoA. ATP + Propanoate + CoA <=> AMP + Diphosphate + Propanoyl-CoA (R00925, EC 6.2.1.1, 6.2.1.17). Catalysed by acetyl-CoA synthetase: DK419_02830, acs, DK419_15710; propionyl-CoA synthetase: prpE (DK419_18665).
  Propanoate <=> Propanoyl phosphate. ATP + Propanoate <=> ADP + Propanoyl phosphate (R01353, EC 2.7.2.1). Catalysed by acetate kinase: DK419_04790.
  myo-Inositol 4-phosphate <=> myo-Inositol. myo-Inositol 4-phosphate + H2O <=> myo-Inositol + Orthophosphate (R01186, EC 3.1.3.25). Catalysed by myo-inositol-1(or 4)-monophosphatase: DK419_10635, DK419_18850.
  4-Aminobutyraldehyde <=> 4-Aminobutanoate. 4-Aminobutyraldehyde + NADP+ + H2O <=> 4-Aminobutanoate + NADPH + H+ (R01986, EC 1.2.1.3). Catalysed by aldehyde dehydrogenase (NAD+): DK419_03720, DK419_03795, DK419_23765.
  4-Aminobutyraldehyde <=> 4-Aminobutanoate. 4-Aminobutyraldehyde + NAD+ + H2O <=> 4-Aminobutanoate + NADH + H+ (R02549, EC 1.2.1.3). Catalysed by aldehyde dehydrogenase (NAD+): DK419_03720, DK419_03795, DK419_23765.
  Putrescine <=> N-Acetylputrescine. Acetyl-CoA + Putrescine <=> CoA + N-Acetylputrescine (R01154, EC 2.3.1.57). Catalysed by diamine N-acetyltransferase: DK419_25265.
  L-Noradrenaline <=> 3,4-Dihydroxymandelaldehyde. L-Noradrenaline + H2O + Oxygen <=> 3,4-Dihydroxymandelaldehyde + Ammonia + Hydrogen peroxide (R02532, EC 1.4.3.4). Catalysed by monoamine oxidase: DK419_23105.
  3,4-Dihydroxymandelaldehyde <=> L-Adrenaline. L-Adrenaline + H2O + Oxygen <=> 3,4-Dihydroxymandelaldehyde + Methylamine + Hydrogen peroxide (R02919, EC 1.4.3.4). Catalysed by monoamine oxidase: DK419_23105.
  L-Metanephrine <=> 3-Methoxy-4-hydroxyphenylglycolaldehyde. L-Metanephrine + H2O + Oxygen <=> 3-Methoxy-4-hydroxyphenylglycolaldehyde + Hydrogen peroxide + Methylamine (R04894, EC 1.4.3.4). Catalysed by monoamine oxidase: DK419_23105.
  L-Normetanephrine <=> 3-Methoxy-4-hydroxyphenylglycolaldehyde. L-Normetanephrine + H2O + Oxygen <=> 3-Methoxy-4-hydroxyphenylglycolaldehyde + Ammonia + Hydrogen peroxide (R04893, EC 1.4.3.4). Catalysed by monoamine oxidase: DK419_23105.
  Creatinine <=> Creatine. Creatinine + H2O <=> Creatine (R01884, EC 3.5.2.10). Catalysed by creatinine amidohydrolase: DK419_20735.
  N-Methylhydantoin <=> N-Carbamoylsarcosine. ATP + N-Methylhydantoin + 2 H2O <=> ADP + Orthophosphate + N-Carbamoylsarcosine (R03187, EC 3.5.2.14). Catalysed by N-methylhydantoinase A: DK419_06580, DK419_14370; N-methylhydantoinase B: DK419_06585, DK419_14375.
  L-Glutamate 5-semialdehyde <=> L-Glutamate. L-Glutamate 5-semialdehyde + NAD+ + H2O <=> L-Glutamate + NADH + H+ (R00245, EC 1.2.1.88). Catalysed by RHH-type transcriptional regulator, proline utilization regulon repressor / proline dehydrogenase / delta 1-pyrroline-5-carboxylate dehydrogenase: DK419_05855.
  3'-Phosphoadenylyl sulfate <=> Adenylyl sulfate. 3'-Phosphoadenylyl sulfate + H2O <=> Adenylyl sulfate + Orthophosphate (R00508, EC 3.1.3.7). Catalysed by 3'(2'), 5'-bisphosphate nucleotidase: DK419_17460.
  Parapyruvate <=> Pyruvate. Parapyruvate <=> 2 Pyruvate (R00008, EC 4.1.3.17). Catalysed by 4-hydroxy-4-methyl-2-oxoglutarate aldolase: DK419_09505.
  sn-Glycerol 3-phosphate <=> Glycerone phosphate. sn-Glycerol 3-phosphate + NAD+ <=> Glycerone phosphate + NADH + H+ (R00842, EC 1.1.1.94). Catalysed by glycerol-3-phosphate dehydrogenase (NAD(P)+): DK419_12445.
  sn-Glycerol 3-phosphate <=> Glycerone phosphate. sn-Glycerol 3-phosphate + NADP+ <=> Glycerone phosphate + NADPH + H+ (R00844, EC 1.1.1.94). Catalysed by glycerol-3-phosphate dehydrogenase (NAD(P)+): DK419_12445.
  sn-Glycerol 3-phosphate <=> Glycerol. ATP + Glycerol <=> ADP + sn-Glycerol 3-phosphate (R00847, EC 2.7.1.30). Catalysed by glycerol kinase: glpK (DK419_03160).
  sn-Glycerol 3-phosphate <=> Glycerone phosphate. sn-Glycerol 3-phosphate + FAD <=> Glycerone phosphate + FADH2 (R00848, EC 1.1.5.3). Catalysed by glycerol-3-phosphate dehydrogenase: DK419_03125.
  sn-Glycerol 3-phosphate <=> 1-Acyl-sn-glycerol 3-phosphate. Acyl phosphate + sn-Glycerol 3-phosphate <=> 1-Acyl-sn-glycerol 3-phosphate + Orthophosphate (R12241, EC 2.3.1.275). Catalysed by acyl phosphate:glycerol-3-phosphate acyltransferase: DK419_18315.
  1-Aminocyclopropane-1-carboxylate <=> 2-Oxobutanoate. 1-Aminocyclopropane-1-carboxylate + H2O <=> 2-Oxobutanoate + Ammonia (R00997, EC 3.5.99.7). Catalysed by 1-aminocyclopropane-1-carboxylate deaminase: DK419_17145.
  4-Deoxy-L-threo-hex-4-enopyranuronate <=> 5-Dehydro-4-deoxy-D-glucuronate (R13196, EC 4.2.99.25). Catalysed by unsaturated pyranuronate lyase: DK419_24230.
  Ethanolamine <=> Acetaldehyde. Ethanolamine <=> Acetaldehyde + Ammonia (R00749, EC 4.3.1.7). Catalysed by ethanolamine ammonia-lyase large subunit: DK419_16670; ethanolamine ammonia-lyase small subunit: DK419_16665.
  CDP-diacylglycerol <=> Phosphatidylglycerophosphate. CDP-diacylglycerol + sn-Glycerol 3-phosphate <=> CMP + Phosphatidylglycerophosphate (R01801, EC 2.7.8.5). Catalysed by CDP-diacylglycerol---glycerol-3-phosphate 3-phosphatidyltransferase: pgsA (DK419_11395).
  CDP-diacylglycerol + Phosphatidylglycerol <=> Cardiolipin. Phosphatidylglycerol + CDP-diacylglycerol <=> Cardiolipin + CMP (R02030, EC 2.7.8.41). Catalysed by cardiolipin synthase (CMP-forming): pgsA, DK419_16830.
  Cardiolipin <=> Phosphatidylglycerol. 2 Phosphatidylglycerol <=> Cardiolipin + Glycerol (R07390, EC 2.7.8.-). Catalysed by cardiolipin synthase A/B: DK419_01110.
  D-Glucose 6-phosphate <=> D-Glucose. ATP + D-Glucose <=> ADP + D-Glucose 6-phosphate (R00299, EC 2.7.1.2). Catalysed by glucokinase: DK419_16905.
  D-Glucose 6-phosphate <=> D-Fructose 6-phosphate (R00771, EC 5.3.1.9). Catalysed by transaldolase / glucose-6-phosphate isomerase: tal.
  D-Glucose 6-phosphate <=> 1D-myo-Inositol 3-phosphate (R07324, EC 5.5.1.4). Catalysed by myo-inositol-1-phosphate synthase: DK419_00190, DK419_20865.
  D-Ornithine <=> 5-Amino-2-oxopentanoic acid. D-Ornithine + 2-Oxo acid <=> 5-Amino-2-oxopentanoic acid + D-Amino acid (R02459, EC 2.6.1.21). Catalysed by D-alanine transaminase: DK419_10305.
  Glutathione <=> Cys-Gly. Glutathione + H2O <=> Cys-Gly + L-Glutamate (R00494, EC 3.4.19.13). Catalysed by gamma-glutamyltranspeptidase / glutathione hydrolase: DK419_09685, DK419_10470, ggt (DK419_25300).
  Cys-Gly <=> Glycine + L-Cysteine. Cys-Gly + H2O <=> L-Cysteine + Glycine (R00899, EC 3.4.11.1, 3.4.11.2). Catalysed by leucyl aminopeptidase: DK419_16505, DK419_23015; aminopeptidase N: DK419_01165.
  Glutathione <=> (5-L-Glutamyl)-L-amino acid. Glutathione + L-Amino acid <=> Cys-Gly + (5-L-Glutamyl)-L-amino acid (R01262, EC 2.3.2.2). Catalysed by gamma-glutamyltranspeptidase / glutathione hydrolase: DK419_09685, DK419_10470, ggt.
  Glutathione <=> R-S-Glutathione. RX + Glutathione <=> Halide + R-S-Glutathione (R03522, EC 2.5.1.18). Catalysed by glutathione S-transferase: DK419_04540, DK419_05335, DK419_10090, DK419_11175, DK419_12170, DK419_15700, DK419_18070, DK419_18465, DK419_23905, DK419_26490.
  R-S-Glutathione <=> R-S-Cysteinylglycine. R-S-Glutathione + H2O <=> R-S-Cysteinylglycine + L-Glutamate (R03916, EC 2.3.2.2). Catalysed by gamma-glutamyltranspeptidase / glutathione hydrolase: DK419_09685, DK419_10470, ggt.
  R-S-Cysteinylglycine <=> S-Substituted L-cysteine. R-S-Cysteinylglycine + H2O <=> S-Substituted L-cysteine + Glycine (R04951, EC 3.4.11.1, 3.4.11.2). Catalysed by leucyl aminopeptidase: DK419_16505, DK419_23015; aminopeptidase N: DK419_01165.
  Glutathione disulfide <=> Glutathione. 2 Glutathione + NADP+ <=> Glutathione disulfide + NADPH + H+ (R00115, EC 1.8.1.7). Catalysed by glutathione reductase (NADPH): gor (DK419_14070).
  Glutathione <=> 5-Oxoproline + Cys-Gly. Glutathione <=> Cys-Gly + 5-Oxoproline (R11861, EC 4.3.2.7). Catalysed by glutathione-specific gamma-glutamylcyclotransferase: DK419_07475, DK419_26355.
  Glutathione disulfide <=> Glutathione. Hydrogen peroxide + 2 Glutathione <=> Glutathione disulfide + 2 H2O (R00274, EC 1.11.1.9). Catalysed by glutathione peroxidase: DK419_02870, DK419_27455.
  Glutathione disulfide <=> Glutathione. 2 Glutathione + ROOH <=> Glutathione disulfide + H2O + ROH (R12578, EC 1.11.1.27). Catalysed by glutaredoxin/glutathione-dependent peroxiredoxin: DK419_14180.
  L-Fuculose 1-phosphate <=> Glycerone phosphate. L-Fuculose 1-phosphate <=> Glycerone phosphate + (S)-Lactaldehyde (R02262, EC 4.1.2.17). Catalysed by L-fuculose-phosphate aldolase: DK419_09600.
  Nitroalkane <=> Nitrite. Ethylnitronate + Oxygen + Reduced FMN <=> Acetaldehyde + Nitrite + FMN + H2O (R00025, EC 1.13.12.16). Catalysed by nitronate monooxygenase: DK419_16385, DK419_25335.
  (R)-Malate <=> Pyruvate. (R)-Malate + NAD+ <=> Pyruvate + CO2 + NADH + H+ (R00215, EC 1.1.1.83). Catalysed by tartrate dehydrogenase/decarboxylase / D-malate dehydrogenase: DK419_03755, DK419_15640, DK419_27875.
  4-Carboxy-4-hydroxy-2-oxoadipate <=> Oxaloacetate. 4-Carboxy-4-hydroxy-2-oxoadipate <=> Oxaloacetate + Pyruvate (R00350, EC 4.1.3.17). Catalysed by 4-hydroxy-4-methyl-2-oxoglutarate aldolase: DK419_09505.
  4-Hydroxy-2-oxoglutarate <=> Glyoxylate. 4-Hydroxy-2-oxoglutarate <=> Pyruvate + Glyoxylate (R00470, EC 4.1.3.42). Catalysed by 2-dehydro-3-deoxyphosphogluconate aldolase / (4S)-4-hydroxy-2-oxoglutarate aldolase: DK419_03195.
  L-Asparagine <=> L-Aspartate. L-Asparagine + H2O <=> L-Aspartate + Ammonia (R00485, EC 3.5.1.1, 3.5.1.38). Catalysed by L-asparaginase: DK419_17850; glutamin-(asparagin-)ase: DK419_23660.
  ITP <=> IMP. ITP + H2O <=> IMP + Diphosphate (R00720, EC 3.6.1.66). Catalysed by XTP/dITP diphosphohydrolase: rdgB; nucleoside triphosphate diphosphatase: DK419_26065.
  ITP <=> IDP. ATP + IDP <=> ADP + ITP (R00722, EC 2.7.4.6). Catalysed by nucleoside-diphosphate kinase: DK419_24135.
  D-Ribose <=> D-Ribose 5-phosphate. ATP + D-Ribose <=> ADP + D-Ribose 5-phosphate (R01051, EC 2.7.1.15). Catalysed by ribokinase: DK419_04705, DK419_07555, DK419_14155.
  O-Acetyl-L-homoserine <=> L-Homocysteine. O-Acetyl-L-homoserine + Hydrogen sulfide <=> L-Homocysteine + Acetate (R01287, EC 2.5.1.49). Catalysed by O-acetylhomoserine (thiol)-lyase: DK419_11440, DK419_11455.
  Phenyllactate <=> Phenylpyruvate. Phenyllactate + NAD+ <=> Phenylpyruvate + NADH + H+ (R01370, EC 1.1.1.237). Catalysed by hydroxycarboxylate dehydrogenase B: DK419_16250.
  Phenyllactate <=> Phenylpyruvate. Phenyllactate + NADP+ <=> Phenylpyruvate + NADPH + H+ (R01371, EC 1.1.1.237). Catalysed by hydroxycarboxylate dehydrogenase B: DK419_16250.
  Acyl-[acyl-carrier protein] <=> trans-2,3-Dehydroacyl-[acyl-carrier protein]. Acyl-[acyl-carrier protein] + NADP+ <=> trans-2,3-Dehydroacyl-[acyl-carrier protein] + NADPH + H+ (R01404, EC 1.3.1.10). Catalysed by enoyl-[acyl-carrier protein] reductase I: DK419_04775, DK419_06905, DK419_12815.
  D-Xylose <=> D-Xylonolactone. D-Xylose + NAD+ <=> D-Xylonolactone + NADH + H+ (R01429, EC 1.1.1.175). Catalysed by D-xylose 1-dehydrogenase: DK419_01335.
  D-Xylonate <=> 2-Dehydro-3-deoxy-D-xylonate. D-Xylonate <=> 2-Dehydro-3-deoxy-D-xylonate + H2O (R02429, EC 4.2.1.82). Catalysed by xylonate dehydratase: DK419_21640.
  Cob(I)alamin <=> Cobamide coenzyme. ATP + Cob(I)alamin <=> Triphosphate + Cobamide coenzyme (R01492, EC 2.5.1.17). Catalysed by cob(I)alamin adenosyltransferase: DK419_17520; cob(I)alamin adenosyltransferase: cobO.
  Deoxycytidine <=> dCMP. dCMP + H2O <=> Deoxycytidine + Orthophosphate (R01664, EC 3.1.3.5, 3.1.3.89). Catalysed by 5'/3'-nucleotidase: DK419_17220; 5'-nucleotidase: DK419_06330; 5'-nucleotidase / UDP-sugar diphosphatase: DK419_00420.
  Pyridoxal <=> Pyridoxine. Pyridoxine + NADP+ <=> Pyridoxal + NADPH + H+ (R01708, EC 1.1.1.65). Catalysed by pyridoxine 4-dehydrogenase: DK419_25545.
  Pyridoxal <=> Pyridoxamine. Pyridoxamine + H2O + Oxygen <=> Pyridoxal + Ammonia + Hydrogen peroxide (R01710, EC 1.4.3.5). Catalysed by pyridoxamine 5'-phosphate oxidase: pdxH, DK419_26345.
  Pyridoxal <=> Pyridoxine. Pyridoxine + Oxygen <=> Pyridoxal + Hydrogen peroxide (R01711, EC 1.4.3.5). Catalysed by pyridoxamine 5'-phosphate oxidase: pdxH, DK419_26345.
  (R)-S-Lactoylglutathione <=> (R)-Lactate. (R)-S-Lactoylglutathione + H2O <=> Glutathione + (R)-Lactate (R01736, EC 3.1.2.6). Catalysed by hydroxyacylglutathione hydrolase: gloB (DK419_22750), DK419_25355.
  O-Acetyl-L-homoserine <=> L-Homoserine. Acetyl-CoA + L-Homoserine <=> CoA + O-Acetyl-L-homoserine (R01776, EC 2.3.1.31). Catalysed by homoserine O-acetyltransferase/O-succinyltransferase: DK419_02340.
  Quinate <=> 3-Dehydroquinate. Quinate + NAD+ <=> 3-Dehydroquinate + NADH + H+ (R01872, EC 1.1.1.24). Catalysed by quinate/shikimate dehydrogenase (NAD+): DK419_05545, DK419_21185.
  O-Acetyl-L-homoserine <=> L-Homocysteine. O-Acetyl-L-homoserine + Thiosulfate + Thioredoxin + H+ <=> L-Homocysteine + Sulfite + Thioredoxin disulfide + Acetate (R02026). Catalysed by cystathionine gamma-synthase: metB, DK419_19900; O-acetylhomoserine (thiol)-lyase: DK419_11440, DK419_11455.
  Imidazole-4-acetaldehyde <=> Imidazole-4-acetate. Imidazole-4-acetaldehyde + NAD+ + H2O <=> Imidazole-4-acetate + NADH + H+ (R04065, EC 1.2.1.3). Catalysed by aldehyde dehydrogenase (NAD+): DK419_03720, DK419_03795, DK419_23765.
  N-Methylhistamine <=> Methylimidazole acetaldehyde. N-Methylhistamine + H2O + Oxygen <=> Methylimidazole acetaldehyde + Ammonia + Hydrogen peroxide (R04674, EC 1.4.3.4). Catalysed by monoamine oxidase: DK419_23105.
  Mannitol <=> D-Mannitol 1-phosphate. D-Mannitol 1-phosphate + H2O <=> Mannitol + Orthophosphate (R02167, EC 3.1.3.22). Catalysed by mannitol-1-/sugar-/sorbitol-6-phosphatase: DK419_03375.
  Nicotinamide-beta-riboside <=> Nicotinamide. Nicotinamide-beta-riboside + Orthophosphate <=> Nicotinamide + alpha-D-Ribose 1-phosphate (R02294, EC 2.4.2.1). Catalysed by purine-nucleoside phosphorylase: DK419_16800.
